Methionine and cysteine metabolism in Ureaplasma urealyticum serovar 11 str ATCC 33695
Subsystem of AGORA2 Ureaplasma urealyticum serovar 11 str ATCC 33695, a genome-scale metabolic model of Ureaplasma urealyticum serovar 11 str ATCC 33695, version 2.01. It holds 3 reactions and 3 genes.

1. S-adenosylhomocysteine nucleosidase reversible, EC 3.2.2.9
   S-Adenosyl-L-homocysteine + H2O <=> Adenine + S-Ribosyl-L-homocysteine  (cytosol)
   Genes: UUR11_RS00590 and UUR11_RS00590

2. L-methionine-S-oxide reductase, reversible, EC 1.8.4.13, 1.8.4.14
   L-Methionine Sulfoxide + Reduced thioredoxin <=> H2O + L-methionine + Oxidized thioredoxin  (cytosol)
   Genes: UUR11_RS02930

3. Methionine Adenosyltransferase, EC 2.5.1.6
   ATP + H2O + L-methionine => S-Adenosyl-L-methionine + phosphate + Diphosphate  (cytosol)
   Genes: UUR11_RS00280